A KEGG organism pathway
Organism: Wolbachia endosymbiont of Ostrinia furnacalis (Prokaryotes > Bacteria > Alphaproteobacteria > Wolbachia)
The steps and any description are KEGG's general ones. This genome's genes are matched to them by orthology.

[Reaction sequence 1]
1. L-Proline => (S)-1-Pyrroline-5-carboxylate. L-Proline + Quinone <=> (S)-1-Pyrroline-5-carboxylate + Hydroquinone (R01253, EC 1.5.5.2). Catalysed by RHH-type transcriptional regulator, proline utilization regulon repressor / proline dehydrogenase / delta 1-pyrroline-5-carboxylate dehydrogenase: putA (M1L25_000267).
2. (S)-1-Pyrroline-5-carboxylate <=> L-Glutamate 5-semialdehyde. L-Glutamate 5-semialdehyde <=> (S)-1-Pyrroline-5-carboxylate + H2O (R03314). Non-enzymatic.
3. L-Glutamate 5-semialdehyde => L-Glutamate. L-Glutamate 5-semialdehyde + NADP+ + H2O <=> L-Glutamate + NADPH + H+ (R13148, EC 1.2.1.88). Catalysed by RHH-type transcriptional regulator, proline utilization regulon repressor / proline dehydrogenase / delta 1-pyrroline-5-carboxylate dehydrogenase: putA.

[Further reactions]
  L-Glutamate 5-semialdehyde => L-Glutamate. L-Glutamate 5-semialdehyde + NAD+ + H2O <=> L-Glutamate + NADH + H+ (R00245, EC 1.2.1.88). Catalysed by RHH-type transcriptional regulator, proline utilization regulon repressor / proline dehydrogenase / delta 1-pyrroline-5-carboxylate dehydrogenase: putA.
  (S)-1-Pyrroline-5-carboxylate => L-Glutamate. (S)-1-Pyrroline-5-carboxylate + NAD+ + 2 H2O <=> L-Glutamate + NADH + H+ (R00707, EC 1.2.1.88). Catalysed by RHH-type transcriptional regulator, proline utilization regulon repressor / proline dehydrogenase / delta 1-pyrroline-5-carboxylate dehydrogenase: putA.
  L-4-Hydroxyglutamate semialdehyde => L-erythro-4-Hydroxyglutamate. L-erythro-4-Hydroxyglutamate + NADH + H+ <=> L-4-Hydroxyglutamate semialdehyde + NAD+ + H2O (R05051, EC 1.2.1.88). Catalysed by RHH-type transcriptional regulator, proline utilization regulon repressor / proline dehydrogenase / delta 1-pyrroline-5-carboxylate dehydrogenase: putA.
  L-erythro-4-Hydroxyglutamate => (4R)-4-Hydroxy-2-oxoglutarate. L-erythro-4-Hydroxyglutamate + 2-Oxoglutarate <=> (4R)-4-Hydroxy-2-oxoglutarate + L-Glutamate (R05052, EC 2.6.1.1). Catalysed by aspartate aminotransferase: M1L25_000002.
  L-1-Pyrroline-3-hydroxy-5-carboxylate => L-erythro-4-Hydroxyglutamate. L-1-Pyrroline-3-hydroxy-5-carboxylate + NAD+ + 2 H2O <=> L-erythro-4-Hydroxyglutamate + NADH + H+ (R04444, EC 1.2.1.88). Catalysed by RHH-type transcriptional regulator, proline utilization regulon repressor / proline dehydrogenase / delta 1-pyrroline-5-carboxylate dehydrogenase: putA.
  L-1-Pyrroline-3-hydroxy-5-carboxylate => L-erythro-4-Hydroxyglutamate. L-1-Pyrroline-3-hydroxy-5-carboxylate + NADP+ + 2 H2O <=> L-erythro-4-Hydroxyglutamate + NADPH + H+ (R04445, EC 1.2.1.88). Catalysed by RHH-type transcriptional regulator, proline utilization regulon repressor / proline dehydrogenase / delta 1-pyrroline-5-carboxylate dehydrogenase: putA.

This pathway is Arginine and proline metabolism - Wolbachia endosymbiont of Ostrinia furnacalis.
KEGG pathway wex00330
Class: Metabolism > Amino acid metabolism

[Modules complete in this genome]
  Proline degradation, proline => glutamate (M00970)
